D-Glutamine and D-glutamate metabolism in Lactiplantibacillus plantarum
Subsystem of Lactobacillus plantarum strain Nizo3894 (Tjmoutinho/Lactobacillus), a genome-scale metabolic model of Lactiplantibacillus plantarum. It holds 3 reactions and 3 genes.
The model file names no subsystems; reactions are grouped by the subsystem or pathway that their identifiers have in BiGG, VMH, KEGG or MetaCyc, so a group may be only a fragment of its pathway.

1. glutamate racemase, EC 5.1.1.3
   L-Glutamate <=> D-Glutamate  (cytosol)
   Genes: 1590_._223_._peg_._723 or 1590_._223_._peg_._671

2. UDP-N-acetylmuramoyl-L-alanine:D-glutamate ligase(ADP-forming), EC 6.3.2.9
   ATP + D-Glutamate + UDP-N-acetylmuramoyl-L-alanine => ADP + Phosphate + H+ + UDP-N-acetylmuramoyl-L-alanyl-D-glutamate  (cytosol)
   Genes: 1590_._223_._peg_._656

3. UDP-N-acetylmuramate:L-alanine ligase (ADP-forming), EC 6.3.2.8
   ATP + L-Alanine + UDP-MurNAc => ADP + Phosphate + H+ + UDP-N-acetylmuramoyl-L-alanine  (cytosol)